Reactions with no subsystem in Saccharomyces cerevisiae S288C (part 3 of 18)
Subsystem of ecYeast9-basic (HanhanXioyoge/ECOMAP), a genome-scale metabolic model of Saccharomyces cerevisiae S288C. It holds 3087 reactions and 883 genes.

reaction | equation | compartment | EC | gene rule | PMID
r_1050_REV: transketolase 2 (reversible) | D-fructose 6-phosphate + glyceraldehyde 3-phosphate => D-erythrose 4-phosphate + D-xylulose 5-phosphate | cytoplasm | 2.2.1.1 | TKL2 or TKL1 | -
r_1050: transketolase 2 | D-erythrose 4-phosphate + D-xylulose 5-phosphate => D-fructose 6-phosphate + glyceraldehyde 3-phosphate | cytoplasm | 2.2.1.1 | TKL2 or TKL1 | -
r_4394_REV: D-tagatose 6-phosphate 4-epimerase (reversible) | D-fructose 6-phosphate => D-tagatofuranose 6-phosphate | cytoplasm | - | - | -
r_4394: D-tagatose 6-phosphate 4-epimerase | D-tagatofuranose 6-phosphate => D-fructose 6-phosphate | cytoplasm | - | - | -
r_1054_REV: triose-phosphate isomerase (reversible) | glyceraldehyde 3-phosphate => dihydroxyacetone phosphate | cytoplasm | 5.3.1.1 | TPI1 | -
r_1054: triose-phosphate isomerase | dihydroxyacetone phosphate => glyceraldehyde 3-phosphate | cytoplasm | 5.3.1.1 | TPI1 | -
r_4211: D-ribose 5-phosphate,D-glyceraldehyde 3-phosphate pyridoxal 5-phosphate-lyase (glutamine-hydrolyzing) | glyceraldehyde 3-phosphate + L-glutamine + aldehydo-D-ribose 5-phosphate => H+ + 3 H2O + L-glutamate + phosphate + pyridoxal 5'-phosphate | cytoplasm | 4.3.3.6, 3.5.1.2 | SNO3 or SNO2 | -
r_4212: D-ribulose 5-phosphate,D-glyceraldehyde 3-phosphate pyridoxal 5-phosphate-lyase | D-ribulose 5-phosphate + glyceraldehyde 3-phosphate + L-glutamine => H+ + 3 H2O + L-glutamate + phosphate + pyridoxal 5'-phosphate | cytoplasm | 4.3.3.6, 3.5.1.2 | SNZ3 or SNZ2 | -
r_1936: methylglyoxal synthase | dihydroxyacetone phosphate => methylglyoxal + phosphate | cytoplasm | - | - | -
r_4236_REV: (R)-lactate hydro-lyase (reversible) | H2O + methylglyoxal => (R)-lactate + H+ | cytoplasm | 4.2.1.130 | HSP31 or SNO4 or HSP33 or HSP32 | -
r_0887: phosphofructokinase (s7p) | ATP + sedoheptulose 7-phosphate => ADP + H+ + sedoheptulose 1,7-bisphosphate | cytoplasm | 2.7.1.11 | PFK1 and PFK2 | -
r_2126: sedoheptulose bisphosphatase | H2O + sedoheptulose 1,7-bisphosphate => phosphate + sedoheptulose 7-phosphate | cytoplasm | 3.1.3.37 | SHB17 | -
r_4757_REV: D-ribulokinase (reversible) | ADP + D-ribulose 5-phosphate + H+ => ATP + D-ribulose | cytoplasm | 2.7.1.47 | YDR109C | -
r_4757: D-ribulokinase | ATP + D-ribulose => ADP + D-ribulose 5-phosphate + H+ | cytoplasm | 2.7.1.47 | YDR109C | -
r_0982_REV: ribose-5-phosphate isomerase (reversible) | ribose-5-phosphate => D-ribulose 5-phosphate | cytoplasm | 5.3.1.6 | RKI1 | -
r_1095: yUMP synthetase | ribose-5-phosphate + uracil => H2O + pseudouridine 5'-phosphate | cytoplasm | 5.4.99.-, 5.4.99.25, 5.4.99.44, 5.4.99.45 | DEG1 or PUS2 or PUS4 or PUS1 | -
r_1095_REV: yUMP synthetase (reversible) | H2O + pseudouridine 5'-phosphate => ribose-5-phosphate + uracil | cytoplasm | 5.4.99.-, 5.4.99.25, 5.4.99.44, 5.4.99.45 | DEG1 or PUS2 or PUS4 or PUS1 | -
r_1074: uracil phosphoribosyltransferase | PRPP + uracil => diphosphate + UMP | cytoplasm | 2.4.2.9 | FUR1 | -
r_0078: 5'-nucleotidase (UMP) | H2O + UMP => phosphate + uridine | cytoplasm | 3.1.3.- | PHM8 or SDT1 | -
r_1077: uridine kinase (ATP:uridine) | ATP + uridine => ADP + H+ + UMP | cytoplasm | 2.7.1.48 | DAS2 or URK1 | -
r_1072: UMP kinase | ATP + UMP => ADP + UDP | cytoplasm | 2.7.4.14 | URA6 | -
r_1078: uridine kinase (GTP:uridine) | GTP + uridine => GDP + H+ + UMP | cytoplasm | 2.7.1.48 | DAS2 or URK1 | -
r_2031: pyrimidine-nucleoside phosphorylase (uracil) | phosphate + uridine => alpha-D-ribose 1-phosphate(2-) + uracil | cytoplasm | - | - | -
r_2031_REV: pyrimidine-nucleoside phosphorylase (uracil) (reversible) | alpha-D-ribose 1-phosphate(2-) + uracil => phosphate + uridine | cytoplasm | - | - | -
r_4045: uridine hydrolase | H2O + uridine => D-ribose + uracil | cytoplasm | 3.2.2.3 | URH1 | -
r_0969: ribokinase | ATP + D-ribose => ADP + H+ + ribose-5-phosphate | cytoplasm | 2.7.1.15 | RBK1 | -
r_4749_REV: adenosine phosphorylase (reversible) | adenine + alpha-D-ribose 1-phosphate(2-) => adenosine + phosphate | cytoplasm | 2.4.2.1 | PNP1 | -
r_0142: adenosine kinase | adenosine + ATP => ADP + AMP + H+ | cytoplasm | 2.7.1.20 | ADO1 | -
r_4749: adenosine phosphorylase | adenosine + phosphate => adenine + alpha-D-ribose 1-phosphate(2-) | cytoplasm | 2.4.2.1 | PNP1 | -
r_0902_REV: phosphomannomutase (reversible) | D-mannose 6-phosphate => D-mannose 1-phosphate | cytoplasm | 5.4.2.8 | SEC53 | -
r_0722: mannose-1-phosphate guanylyltransferase | D-mannose 1-phosphate + GTP + H+ => diphosphate + GDP-alpha-D-mannose | cytoplasm | 2.7.7.13 | PSA1 | -
r_0228: beta-1,4 mannosyltransferase | GDP-alpha-D-mannose + N,N'-diacetylchitobiosyldiphosphodolichol => beta-D-mannosyldiacetylchitobiosyldiphosphodolichol + GDP + H+ | cytoplasm | 2.4.1.142 | ALG1 | -
r_0902: phosphomannomutase | D-mannose 1-phosphate => D-mannose 6-phosphate | cytoplasm | 5.4.2.8 | SEC53 | -
r_0890_REV: phosphoglucosamine mutase (reversible) | alpha-D-glucosamine 6-phosphate => alpha-D-glucosamine 1-phosphate | cytoplasm | 5.4.2.3 | PCM1 | -
r_0890: phosphoglucosamine mutase | alpha-D-glucosamine 1-phosphate => alpha-D-glucosamine 6-phosphate | cytoplasm | 5.4.2.3 | PCM1 | -
r_4183_REV: D-Mannitol:NAD+ 2-oxidoreductase (reversible) | D-fructose + H+ + NADH => NAD + Mannitol | cytoplasm | 1.1.1.- | DSF1 or MAN2 | -
r_4183: D-Mannitol:NAD+ 2-oxidoreductase | NAD + Mannitol => D-fructose + H+ + NADH | cytoplasm | 1.1.1.- | DSF1 or MAN2 | -
r_4283: ATP:D-fructose 6-phosphotransferase | ATP + D-fructose => ADP + H+ + beta-D-Fructose 6-phosphate | cytoplasm | 2.7.1.1 | NGK1 | -
r_4282: ATP:D-fructose-6-phosphate 2-phosphotransferase | ATP + beta-D-Fructose 6-phosphate => ADP + beta-D-fructose 2,6-bisphosphate + H+ | cytoplasm | 2.7.1.105, 3.1.3.46 | YLR345W | -
r_4318_REV: Isomaltose 6-alpha-D-glucanohydrolase (reversible) | D-glucose + alpha-D-Glucose => H2O + Isomaltose | cytoplasm | 3.2.1.10 | IMA2 | -
r_4318: Isomaltose 6-alpha-D-glucanohydrolase | H2O + Isomaltose => D-glucose + alpha-D-Glucose | cytoplasm | 3.2.1.10 | IMA2 | -
r_4319_REV: Dextrin 6-alpha-D-glucanohydrolase (reversible) | 2 D-glucose => 2 H2O + Dextrin | cytoplasm | 3.2.1.10 | IMA2 | -
r_4319: Dextrin 6-alpha-D-glucanohydrolase | 2 H2O + Dextrin => 2 D-glucose | cytoplasm | 3.2.1.10 | IMA2 | -
r_4390_REV: beta-glucosidase (methyl-alpha-D-glucoside) (reversible) | D-glucose + methanol => H2O + methyl alpha-D-glucopyranoside | cytoplasm | 3.2.1.21 | - | -
r_4390: beta-glucosidase (methyl-alpha-D-glucoside) | H2O + methyl alpha-D-glucopyranoside => D-glucose + methanol | cytoplasm | 3.2.1.21 | - | -
r_4285: ATP:alpha-D-glucose 6-phosphotransferase | ATP + alpha-D-Glucose => ADP + H+ + alpha-D-Glucose 6-phosphate | cytoplasm | 2.7.1.1 | NGK1 | -
r_4288: alpha-D-Glucose 6-phosphate ketol-isomerase | alpha-D-Glucose 6-phosphate => beta-D-Glucose 6-phosphate | cytoplasm | 5.1.3.15 | YMR099C | -
r_4288_REV: alpha-D-Glucose 6-phosphate ketol-isomerase (reversible) | beta-D-Glucose 6-phosphate => alpha-D-Glucose 6-phosphate | cytoplasm | 5.1.3.15 | YMR099C | -
r_4338_REV: Oligo-1,6-glucosidase IMA2 (EC 3.2.1.10) (Alpha-glucosidase) (Isomaltase 2) (reversible) | 2 alpha-D-Glucose => H2O + Starch | cytoplasm | 3.2.1.10 | IMA2 | -
r_4338: Oligo-1,6-glucosidase IMA2 (EC 3.2.1.10) (Alpha-glucosidase) (Isomaltase 2) | H2O + Starch => 2 alpha-D-Glucose | cytoplasm | 3.2.1.10 | IMA2 | -
r_4750: D-glucose 1-epimerase | alpha-D-Glucose => beta-D-Glucose | cytoplasm | 5.1.3.3 | GAL10 | -
r_4284: ATP:beta-D-glucose 6-phosphotransferase | ATP + beta-D-Glucose => ADP + H+ + beta-D-Glucose 6-phosphate | cytoplasm | 2.7.1.1 | NGK1 | -
r_4750_REV: D-glucose 1-epimerase (reversible) | beta-D-Glucose => alpha-D-Glucose | cytoplasm | 5.1.3.3 | GAL10 | -
r_4586: stachyose synthase | sucrose + stachyose => 2 raffinose | cytoplasm | 2.4.1.- | - | -
r_0511: glycogen phosphorylase | glycogen + phosphate => D-glucose 1-phosphate | cytoplasm | 2.4.1.1 | GPH1 | -
r_0888_REV: phosphoglucomutase (reversible) | D-glucose 1-phosphate => D-glucose 6-phosphate | cytoplasm | 5.4.2.2 | PGM2 or PGM1 | -
r_0467: glucose-6-phosphate isomerase | D-glucose 6-phosphate => D-fructose 6-phosphate | cytoplasm | 5.3.1.9 | PGI1 | -
r_0758: myo-inositol-1-phosphate synthase | D-glucose 6-phosphate => 1D-myo-inositol 1-phosphate | cytoplasm | 5.5.1.4 | INO1 | -
r_0757: myo-inositol 1-phosphatase | 1D-myo-inositol 1-phosphate + H2O => myo-inositol + phosphate | cytoplasm | 3.1.3.25 | INM2 or INM1 | -
r_0888: phosphoglucomutase | D-glucose 6-phosphate => D-glucose 1-phosphate | cytoplasm | 5.4.2.2 | PGM2 or PGM1 | -
r_1071_REV: UDPglucose--hexose-1-phosphate uridylyltransferase (reversible) | D-glucose 1-phosphate + UDP-D-galactose => alpha-D-galactose 1-phosphate + UDP-D-glucose | cytoplasm | 2.7.7.12 | GAL7 | -
r_1071: UDPglucose--hexose-1-phosphate uridylyltransferase | alpha-D-galactose 1-phosphate + UDP-D-glucose => D-glucose 1-phosphate + UDP-D-galactose | cytoplasm | 2.7.7.12 | GAL7 | -
r_1084: UTP-glucose-1-phosphate uridylyltransferase | D-glucose 1-phosphate + H+ + UTP => diphosphate + UDP-D-glucose | cytoplasm | 2.7.7.9 | YHL012W or UGP1 | -
r_1068: UDP-glucose:ergosterol glucosyltransferase | ergosterol + UDP-D-glucose => ergosterol 3-beta-D-glucoside + H+ + UDP | cytoplasm | 2.4.1.173 | ATG26 | -
r_1070: UDPglucose 4-epimerase | UDP-D-glucose => UDP-D-galactose | cytoplasm | 5.1.3.2, 5.1.3.3 | GAL10 | -
r_1084_REV: UTP-glucose-1-phosphate uridylyltransferase (reversible) | diphosphate + UDP-D-glucose => D-glucose 1-phosphate + H+ + UTP | cytoplasm | 2.7.7.9 | YHL012W or UGP1 | -
r_0738: mevalonate kinase (UTP) | (R)-mevalonate + UTP => (R)-5-phosphomevalonic acid + H+ + UDP | cytoplasm | 2.7.1.36 | ERG12 | -
r_0805: nucleoside triphosphatase | H2O + UTP => H+ + phosphate + UDP | cytoplasm | 3.6.1.5 | YND1 | -
r_0973: ribonucleoside-triphosphate reductase (UTP) | H+ + UTP + TRX1 => dUTP + H2O + TRX1 disulphide | cytoplasm | - | TRX2 | -
r_0992: serine O-acetyltransferase | acetyl-CoA + L-serine => CoA + O-acetyl-L-serine | cytoplasm | - | ARD1 and NAT1 and NAT5 | -
r_1739: diamine transaminase | acetyl-CoA + spermine => CoA + H+ + N(1)-acetylspermine | cytoplasm | - | PAA1 | -
r_0936: poylamine oxidase | H2O + N(1)-acetylspermine + oxygen => 3-aminopropanal + hydrogen peroxide + N(1)-acetylspermidine | cytoplasm | 1.5.3.17 | FMS1 | -
r_0172: aldehyde dehydrogenase (3-aminopropanal, NAD) | 3-aminopropanal + H2O + NAD => beta-alanine + 2 H+ + NADH | cytoplasm | 1.2.1.3 | ALD2 or ALD3 | -
r_0929: polyamine oxidase | H2O + N(1)-acetylspermidine + oxygen => 3-aminopropanal + hydrogen peroxide + N-acetylputrescine | cytoplasm | 1.5.3.17 | FMS1 | -
r_2050: spermidine acetyltransferase | acetyl-CoA + spermidine => CoA + H+ + N(1)-acetylspermidine | cytoplasm | - | - | -
r_2141: fatty-acyl-CoA synthase (n-C18:0CoA) | acetyl-CoA + 24 H+ + 8 malonyl-CoA + 16 NADPH => 8 CO2 + 8 CoA + 8 H2O + 16 NADP(+) + stearoyl-CoA | cytoplasm | 2.3.1.86 | FAS1 and FAS2 | -
r_4340: D-amino-acid N-acetyltransferase HPA3 (DNT) (EC 2.3.1.36) (EC 2.3.1.48) (Histone and other protein acetyltransferase 3) | acetyl-CoA + [protein]-L-lysine => CoA + H+ + [protein]-N(6)-acetyl-L-lysine | cytoplasm | 2.3.1.36, 2.3.1.48 | HPA3 | -
r_4340_REV: D-amino-acid N-acetyltransferase HPA3 (DNT) (EC 2.3.1.36) (EC 2.3.1.48) (Histone and other protein acetyltransferase 3) (reversible) | CoA + H+ + [protein]-N(6)-acetyl-L-lysine => acetyl-CoA + [protein]-L-lysine | cytoplasm | 2.3.1.36, 2.3.1.48 | HPA3 | -
r_4690: alcohol acetyltransferase (methionol) | acetyl-CoA + methionol => CoA + methionyl acetate | cytoplasm | 2.3.1.84 | ATF2 or ATF1 or EAT1 | -
r_4751: D-phenylalanine N-acetyltransferase | acetyl-CoA + D-phenylalanine => CoA + N-acetyl-D-phenylalanine | cytoplasm | 2.3.1.36 | HPA3 or HPA2 | -
r_4703: 3-mercaptopyruvate sulfurtransferase | TRX1 + 3-mercaptopyruvate => hydrogen sulfide + pyruvate + TRX1 disulphide | cytoplasm | 2.8.1.2 | TUM1 | -
r_4481: Hydrogen sulfide oxidation | hydrogen sulfide + 2 oxygen => H+ + sulphate | cytoplasm | - | - | -
r_1025: sulfate adenylyltransferase | ATP + H+ + sulphate => 5'-adenylyl sulfate + diphosphate | cytoplasm | 2.7.7.4 | MET3 | -
r_0154: adenylyl-sulfate kinase | 5'-adenylyl sulfate + ATP => 3'-phospho-5'-adenylyl sulfate + ADP + H+ | cytoplasm | 2.7.1.25 | MET14 | -
r_1026: sulfate adenylyltransferase (ADP) | 5'-adenylyl sulfate + phosphate => ADP + H+ + sulphate | cytoplasm | 2.7.7.5 | APA1 | -
r_4599: ion pseudoreaction | 3.04e-05 iron(2+) + 0.00363 potassium + 0.00397 sodium + 0.02 sulphate + 0.00129 chloride + 0.00273 Mn(2+) + 0.000748 Zn(2+) + 0.000217 Ca(2+) + 0.00124254 Mg(2+) + 0.000659 Cu2(+) => ion | cytoplasm | - | - | -
r_4707_REV: trithionate thiosulfohydrolase (reversible) | sulphate + thiosulfate => H2O + trithionate | cytoplasm | 3.12.1.1 | - | -
r_4707: trithionate thiosulfohydrolase | H2O + trithionate => sulphate + thiosulfate | cytoplasm | 3.12.1.1 | - | -
r_4484: O4-succinyl-L-homoserine:hydrogen sulfide S-(3-amino-3-carboxypropyl)transferase; O-succinyl-L-homoserine succinate-lyase (adding hydrogen sulfide) | hydrogen sulfide + O-succinyl-L-homoserine => L-homocysteine + succinate | cytoplasm | 2.5.1.-, 2.5.1.48 | STR2 or HSU1 or YML082W | -
r_4782: adenylated thiazole synthase | hydrogen sulfide + L-glycine + NAD => H+ + 3 H2O + nicotinamide + ADP-5-ethyl-4-methylthiazole-2-carboxylate | cytoplasm | 2.4.2.60 | THI4 | -
r_0781: nicotinamidase | H2O + nicotinamide => ammonium + nicotinate | cytoplasm | 3.5.1.19 | PNC1 | -
r_0774: NAPRtase | ATP + H+ + nicotinate + PRPP => ADP + diphosphate + nicotinic acid D-ribonucleotide + phosphate | cytoplasm | 6.3.4.21 | NPT1 | -
r_0785: nicotinate-nucleotide adenylyltransferase | ATP + H+ + nicotinic acid D-ribonucleotide => deamido-NAD(+) + diphosphate | cytoplasm | 2.7.7.1, 2.7.7.18 | NMA2 or NMA1 | -
r_0768: NAD synthase | ATP + deamido-NAD(+) + H2O + L-glutamine => AMP + diphosphate + H+ + L-glutamate + NAD | cytoplasm | 6.3.5.1 | QNS1 | -
r_4252_REV: Thiamine thiazole synthase (Thiazole biosynthetic enzyme) (reversible) | 3 H2O + nicotinamide + ADP-5-ethyl-4-methylthiazole-2-carboxylate => L-glycine + NAD + Sulfur donor | cytoplasm | - | THI4 | -
r_4215_REV: Cys-Gly metallodipeptidase DUG1 (EC 3.4.13.-) (Deficient in utilization of glutathione protein 1) (GSH degradosomal complex subunit DUG1) (reversible) | L-glycine + S-Substituted L-cysteine => H2O + R-S-Cysteinylglycine | cytoplasm | 3.4.13.- | DUG1 | -
r_4215: Cys-Gly metallodipeptidase DUG1 (EC 3.4.13.-) (Deficient in utilization of glutathione protein 1) (GSH degradosomal complex subunit DUG1) | H2O + R-S-Cysteinylglycine => L-glycine + S-Substituted L-cysteine | cytoplasm | 3.4.13.- | DUG1 | -
r_4252: Thiamine thiazole synthase (Thiazole biosynthetic enzyme) | L-glycine + NAD + Sulfur donor => 3 H2O + nicotinamide + ADP-5-ethyl-4-methylthiazole-2-carboxylate | cytoplasm | - | THI4 | -
r_4781: HET-P synthase (thiazole synthase) | H2O + ADP-5-ethyl-4-methylthiazole-2-carboxylate => 4-methyl-5-(2-phosphonooxyethyl)thiazole + AMP + CO2 + H+ | cytoplasm | - | THI4 | -
r_1036: thiamine-phosphate diphosphorylase | 4-amino-2-methyl-5-diphosphomethylpyrimidine + 4-methyl-5-(2-phosphonooxyethyl)thiazole + H+ => diphosphate + TMP | cytoplasm | 2.5.1.3, 2.7.1.50 | THI6 | -
r_2064: thiamin phosphatase | H2O + TMP => phosphate + thiamine | cytoplasm | - | DIA3 | -
r_1034: thiamine diphosphokinase | ATP + thiamine => AMP + H+ + TDP | cytoplasm | 2.7.6.2 | THI80 | -
r_1035: thiamine-diphosphate kinase | ATP + TDP => ADP + thiamine(1+) triphosphate(4-) | cytoplasm | 2.7.6.2 | THI80 | -
r_2065: thiaminase | H2O + thiamine => 4-amino-5-hydroxymethyl-2-methylpyrimidine + 5-(2-hydroxyethyl)-4-methylthiazole + H+ | cytoplasm | - | - | -
r_0561: hydroxymethylpyrimidine kinase (ATP) | 4-amino-5-hydroxymethyl-2-methylpyrimidine + ATP => 4-amino-2-methyl-5-phosphomethylpyrimidine + ADP + H+ | cytoplasm | 2.7.1.49, 2.7.4.7 | THI20 or THI21 or THI22 | -
r_0903: phosphomethylpyrimidine kinase | 4-amino-2-methyl-5-phosphomethylpyrimidine + ATP => 4-amino-2-methyl-5-diphosphomethylpyrimidine + ADP | cytoplasm | 2.7.1.49, 2.7.4.7 | THI20 or THI21 or THI22 | -
r_4753: thiamine phosphate synthase | 4-amino-2-methyl-5-diphosphomethylpyrimidine + 2 H+ + 2-(2-carboxy-4-methylthiazol-5-yl)ethyl phosphate => CO2 + diphosphate + TMP | cytoplasm | 2.5.1.3 | THI6 | -
r_2069: thiamine-phosphate kinase | ATP + TMP => ADP + TDP | cytoplasm | - | - | -
r_4753_REV: thiamine phosphate synthase (reversible) | CO2 + diphosphate + TMP => 4-amino-2-methyl-5-diphosphomethylpyrimidine + 2 H+ + 2-(2-carboxy-4-methylthiazol-5-yl)ethyl phosphate | cytoplasm | 2.5.1.3 | THI6 | -
r_0556: hydroxyethylthiazole kinase | 5-(2-hydroxyethyl)-4-methylthiazole + ATP => 4-methyl-5-(2-phosphonooxyethyl)thiazole + ADP + H+ | cytoplasm | 2.5.1.3, 2.7.1.50 | THI6 | -
r_0527: guanine phosphoribosyltransferase | guanine + PRPP => diphosphate + GMP | cytoplasm | 2.4.2.8 | HPT1 | -
r_0786: nicotinate-nucleotide diphosphorylase (carboxylating) | 2 H+ + PRPP + quinolinate => CO2 + diphosphate + nicotinic acid D-ribonucleotide | cytoplasm | 2.4.2.19 | BNA6 | -
r_0915: phosphoribosylpyrophosphate amidotransferase | H2O + L-glutamine + PRPP => 5-phosphoribosylamine + diphosphate + L-glutamate | cytoplasm | 2.4.2.14 | ADE4 | -
r_1091: xanthine phosphoribosyltransferase | 9H-xanthine + PRPP => diphosphate + xanthosine-5-phosphate | cytoplasm | 2.4.2.- | XPT1 | -
r_1620: 5'-nucleotidase (XMP) | H2O + xanthosine-5-phosphate => phosphate + xanthosine | cytoplasm | - | - | -
r_0211: asparagine synthase (glutamine-hydrolysing) | ATP + H2O + L-aspartate + L-glutamine => AMP + diphosphate + H+ + L-asparagine + L-glutamate | cytoplasm | 6.3.5.4 | ASN2 or ASN1 | -
r_0212: Asparaginyl-tRNA synthetase | ATP + L-asparagine + tRNA(Asn) => AMP + Asn-tRNA(Asn) + diphosphate | cytoplasm | 6.1.1.22 | DED81 | -
r_0679: L-asparaginase | H2O + L-asparagine => ammonium + L-aspartate | cytoplasm | 3.5.1.1 | ASP1 | -
r_0208: argininosuccinate synthase | ATP + L-aspartate + L-citrulline => (N(omega)-L-arginino)succinic acid + AMP + diphosphate + H+ | cytoplasm | 6.3.4.5 | ARG1 | -
r_0208_REV: argininosuccinate synthase (reversible) | (N(omega)-L-arginino)succinic acid + AMP + diphosphate + H+ => ATP + L-aspartate + L-citrulline | cytoplasm | 6.3.4.5 | ARG1 | -
r_0214: aspartate carbamoyltransferase | carbamoyl phosphate + L-aspartate => H+ + N-carbamoyl-L-aspartate + phosphate | cytoplasm | 2.1.3.2, 6.3.5.5 | URA2 | -
r_0349_REV: dihydroorotase (reversible) | H+ + N-carbamoyl-L-aspartate => (S)-dihydroorotate + H2O | cytoplasm | 3.5.2.3 | URA4 | -
r_0349: dihydroorotase | (S)-dihydroorotate + H2O => H+ + N-carbamoyl-L-aspartate | cytoplasm | 3.5.2.3 | URA4 | -
r_0215: aspartate kinase | ATP + L-aspartate => 4-phospho-L-aspartate + ADP | cytoplasm | 2.7.2.4 | HOM3 | -
r_0219: aspartate-semialdehyde dehydrogenase | 4-phospho-L-aspartate + H+ + NADPH => L-aspartate 4-semialdehyde + NADP(+) + phosphate | cytoplasm | 1.2.1.11 | HOM2 | -
r_0546: homoserine dehydrogenase (NADH) | H+ + L-aspartate 4-semialdehyde + NADH => L-homoserine + NAD | cytoplasm | 1.1.1.3 | HOM6 | -
r_0548: homoserine kinase | ATP + L-homoserine => ADP + H+ + O-phospho-L-homoserine | cytoplasm | 2.7.1.39 | THR1 | -
r_1041: threonine synthase | H2O + O-phospho-L-homoserine => L-threonine + phosphate | cytoplasm | 4.2.3.1 | THR4 | -
r_0692: L-threonine deaminase | L-threonine => 2-oxobutanoate + ammonium | cytoplasm | 4.3.1.17, 4.3.1.19 | CHA1 | -
r_1040: threonine aldolase | L-threonine => acetaldehyde + L-glycine | cytoplasm | 4.1.2.48 | GLY1 | -
r_1042: threonyl-tRNA synthetase | ATP + L-threonine + tRNA(Thr) => AMP + diphosphate + Thr-tRNA(Thr) | cytoplasm | 6.1.1.3 | THS1 | -
r_4247: ATP:L-threonyl,bicarbonate adenylyltransferase | ATP + bicarbonate + L-threonine => diphosphate + H2O + L-Threonylcarbamoyladenylate | cytoplasm | 2.7.7.87 | SUA5 | -
r_0547: homoserine dehydrogenase (NADP) | H+ + L-aspartate 4-semialdehyde + NADPH => L-homoserine + NADP(+) | cytoplasm | 1.1.1.3 | HOM6 | -
r_0220: Aspartyl-tRNA synthetase | ATP + L-aspartate + tRNA(Asp) => AMP + Asp-tRNA(Asp) + diphosphate | cytoplasm | 6.1.1.12 | DPS1 | -
r_0250: carbamoyl-phosphate synthase (glutamine-hydrolysing) | 2 ATP + bicarbonate + H2O + L-glutamine => 2 ADP + carbamoyl phosphate + 2 H+ + L-glutamate + phosphate | cytoplasm | 2.1.3.2, 6.3.5.5 | URA2 or (CPA2 and CPA1) | -
r_0816: ornithine carbamoyltransferase | carbamoyl phosphate + ornithine => H+ + L-citrulline + phosphate | cytoplasm | 2.1.3.3 | ARG3 | -
r_0475: glutaminase | H2O + L-glutamine => ammonium + L-glutamate | cytoplasm | - | SNO3 or SNO2 | -
r_0478: glutaminyl-tRNA synthetase | ATP + L-glutamine + tRNA(Gln) => AMP + diphosphate + Gln-tRNA(Gln) | cytoplasm | 6.1.1.18 | GLN4 | -
r_4573: 3-Oxopropanoate:NAD+ oxidoreductase (decarboxylating, CoA-acetylating) | CoA + NAD + 3-oxopropanoate => acetyl-CoA + CO2 + NADH | cytoplasm | 1.2.1.-, 1.2.1.18, 1.2.1.27 | - | -
r_4575: 3-oxopropanoate carboxy-lyase | H+ + 3-oxopropanoate => acetaldehyde + CO2 | cytoplasm | 4.1.1.-, 4.2.1.155 | - | -
r_4571: seed:rxn00681 | CoA + H+ + 2-hydroxyglutarate => glyoxylate + H2O + propionyl-CoA | cytoplasm | - | - | -
r_4315_REV: Glycolate:NAD+ oxidoreductase (reversible) | glyoxylate + H+ + NADH => NAD + glycolate | cytoplasm | 1.1.1.26 | GOR1 | -
r_4315: Glycolate:NAD+ oxidoreductase | NAD + glycolate => glyoxylate + H+ + NADH | cytoplasm | 1.1.1.26 | GOR1 | -
r_4410_REV: 3-oxalomalate glyoxylate-lyase (oxaloacetate-forming) (reversible) | glyoxylate + oxaloacetate => 3-oxalomalate(3-) | cytoplasm | 4.1.3.13 | - | -
r_4410: 3-oxalomalate glyoxylate-lyase (oxaloacetate-forming) | 3-oxalomalate(3-) => glyoxylate + oxaloacetate | cytoplasm | 4.1.3.13 | - | -
r_4571_REV: seed:rxn00681 (reversible) | glyoxylate + H2O + propionyl-CoA => CoA + H+ + 2-hydroxyglutarate | cytoplasm | - | - | -
r_4582: malate/beta-methylmalate synthase | glyoxylate + H2O + propionyl-CoA => CoA + H+ + (2R,3S)-3-methylmalate | cytoplasm | 2.3.3.- | - | -
r_4581: (2R,3S)-3-methylmalate:NAD+ oxidoreductase | NAD + (2R,3S)-3-methylmalate => 2-oxobutanoate + CO2 + NADH | cytoplasm | 1.1.1.-, 1.1.1.85 | - | -
r_4206_REV: threo-3-hydroxy-L-aspartate ammonia-lyase (reversible) | ammonium + oxaloacetate => Threo-3-hydroxy-L-aspartate | cytoplasm | 4.3.1.16 | SRY1 | -
r_4206: threo-3-hydroxy-L-aspartate ammonia-lyase | Threo-3-hydroxy-L-aspartate => ammonium + oxaloacetate | cytoplasm | 4.3.1.16 | SRY1 | -
r_1089: valyl-tRNA synthetase | ATP + L-valine + tRNA(Val) => AMP + diphosphate + Val-tRNA(Val) | cytoplasm | 6.1.1.9 | VAS1 | -
r_0502: glycine hydroxymethyltransferase | L-serine + THF => 5,10-methylenetetrahydrofolate + H2O + L-glycine | cytoplasm | 2.1.2.1 | SHM2 | -
r_0731: methylenetetrahydrofolate dehydrogenase (NAD) | 5,10-methylenetetrahydrofolate + NAD => 5,10-methenyl-THF + NADH | cytoplasm | 1.5.1.15 | MTD1 | -
r_4231_REV: Acylamide aminohydrolase (reversible) | ammonium + Benzoate => H2O + Benzamide | cytoplasm | 3.5.1.4 | AMD2 | -
r_4231: Acylamide aminohydrolase | H2O + Benzamide => ammonium + Benzoate | cytoplasm | 3.5.1.4 | AMD2 | -
r_0711: lysyl-tRNA synthetase | ATP + L-lysine + tRNA(Lys) => AMP + diphosphate + Lys-tRNA(Lys) | cytoplasm | 6.1.1.6 | KRS1 | -
r_0671: kynurenine 3-monooxygenase | H+ + L-kynurenine + NADPH + oxygen => 3-hydroxy-L-kynurenine + H2O + NADP(+) | cytoplasm | 1.14.13.9 | BNA4 | -
r_0045: 3-hydroxy-L-kynurenine hydrolase | 3-hydroxy-L-kynurenine + H2O => 3-hydroxyanthranilate + H+ + L-alanine | cytoplasm | 3.7.1.3 | BNA5 | -
r_0058: 3-hydroxyanthranilate 3,4-dioxygenase | 3-hydroxyanthranilate + oxygen => 2-amino-3-carboxymuconate-6-semialdehyde | cytoplasm | 1.13.11.6 | BNA1 | -
r_2114: spontaneous 2-amino-3-carboxymuconate-6-semialdehyde to quinolinate | 2-amino-3-carboxymuconate-6-semialdehyde => H+ + H2O + quinolinate | cytoplasm | - | - | -
r_0917: phosphoserine phosphatase (L-serine) | 3-phospho-serine + H2O => L-serine + phosphate | cytoplasm | 3.1.3.3 | SER2 | -
r_0689: L-serine deaminase | L-serine => ammonium + pyruvate | cytoplasm | 4.3.1.17, 4.3.1.19 | CHA1 | -
r_0995: seryl-tRNA synthetase | ATP + L-serine + tRNA(Ser) => AMP + diphosphate + Ser-tRNA(Ser) | cytoplasm | 6.1.1.11 | SES1 or DIA4 | -
r_0665: isoleucyl-tRNA synthetase | ATP + L-isoleucine + tRNA(Ile) => AMP + diphosphate + Ile-tRNA(Ile) | cytoplasm | 6.1.1.5 | ILS1 | -
r_4188: Glutathione-specific gamma-glutamylcyclotransferase (Gamma-GCG) (EC 4.3.2.-) | glutathione => L-cysteinylglycine + 5-oxo-L-proline | cytoplasm | 4.3.2.- | GCG1 | -
r_4205: 5-oxo-L-proline amidohydrolase (ATP-hydrolysing) | ATP + 2 H2O + 5-oxo-L-proline => ADP + H+ + L-glutamate + phosphate | cytoplasm | 3.5.2.9 | OXP1 | -
r_4200: Glutathione S-transferase 1 (EC 2.5.1.18) (GST-I) | glutathione + RX => HX + R-S-glutathione | cytoplasm | 2.5.1.18 | GTO3 or ECM4 | -
r_4200_REV: Glutathione S-transferase 1 (EC 2.5.1.18) (GST-I) (reversible) | HX + R-S-glutathione => glutathione + RX | cytoplasm | 2.5.1.18 | GTO3 or ECM4 | -
r_4208: glutathione:dehydroascorbate oxidoreductase | 2 glutathione + dehydroascorbate => glutathione disulfide + ascorbate | cytoplasm | 2.5.1.18, 1.8.5.1 | ECM4 | -
r_4208_REV: glutathione:dehydroascorbate oxidoreductase (reversible) | glutathione disulfide + ascorbate => 2 glutathione + dehydroascorbate | cytoplasm | 2.5.1.18, 1.8.5.1 | ECM4 | -
r_0537: histidinol-phosphatase | H2O + L-histidinol phosphate => L-histidinol + phosphate | cytoplasm | 3.1.3.15 | HIS2 | -
r_0536: histidinol dehydrogenase | H2O + L-histidinol + 2 NAD => 3 H+ + L-histidine + 2 NADH | cytoplasm | 1.1.1.23, 3.5.4.19, 3.6.1.31 | HIS4 | -
r_0539: histidyl-tRNA synthetase | ATP + L-histidine + tRNA(His) => AMP + diphosphate + His-tRNA(His) | cytoplasm | 6.1.1.21 | HTS1 | -
r_0701: leucyl-tRNA synthetase | ATP + L-leucine + tRNA(Leu) => AMP + diphosphate + Leu-tRNA(Leu) | cytoplasm | 6.1.1.4 | CDC60 | -
r_2113: spontaneous kynurenic acid to quinaldic acid | 2 H+ + NADPH + kynurenic acid => H2O + NADP(+) + quinaldic acid | cytoplasm | - | - | -
r_0278: chorismate mutase | chorismate => prephenate | cytoplasm | 5.4.99.5 | ARO7 | -
r_0938: prephenate dehydratase | H+ + prephenate => CO2 + H2O + keto-phenylpyruvate | cytoplasm | 4.2.1.51 | PHA2 | -
r_1685: chorismate pyruvate lyase | chorismate => 4-hydroxybenzoate + pyruvate | cytoplasm | - | - | -
r_0249: CAAX farnesyltransferase | 4-hydroxybenzoate + nonaprenyl diphosphate => diphosphate + nonaprenyl 4-hydroxybenzoate | cytoplasm | 2.5.1.58 | RAM1 and RAM2 | -
r_0366_REV: enolase (reversible) | H2O + phosphoenolpyruvate => 2-phospho-D-glyceric acid | cytoplasm | 4.2.1.11 | ERR2 or ENO1 or ENO2 or ERR3 or ERR1 | -
r_0366: enolase | 2-phospho-D-glyceric acid => H2O + phosphoenolpyruvate | cytoplasm | 4.2.1.11 | ERR2 or ENO1 or ENO2 or ERR3 or ERR1 | -
r_0962: pyruvate kinase | ADP + H+ + phosphoenolpyruvate => ATP + pyruvate | cytoplasm | 2.7.1.40 | CDC19 or PYK2 | -
r_0893_REV: phosphoglycerate mutase (reversible) | 2-phospho-D-glyceric acid => 3-phosphonato-D-glycerate(3-) | cytoplasm | 5.4.2.11 | YOR283W or GPM1 | -
r_0891: phosphoglycerate dehydrogenase | 3-phosphonato-D-glycerate(3-) + NAD => 3-phospho-hydroxypyruvate + H+ + NADH | cytoplasm | 1.1.1.399, 1.1.1.95 | SER3 or SER33 | -
r_0892_REV: phosphoglycerate kinase (reversible) | 3-phosphonato-D-glycerate(3-) + ATP => 1,3-bisphospho-D-glycerate + ADP | cytoplasm | 2.7.2.3 | PGK1 | -
r_0892: phosphoglycerate kinase | 1,3-bisphospho-D-glycerate + ADP => 3-phosphonato-D-glycerate(3-) + ATP | cytoplasm | 2.7.2.3 | PGK1 | -
r_0893: phosphoglycerate mutase | 3-phosphonato-D-glycerate(3-) => 2-phospho-D-glyceric acid | cytoplasm | 5.4.2.11 | YOR283W or GPM1 | -
r_1092: xylitol dehydrogenase (D-xyulose-forming) | NAD + xylitol => D-xylulose + H+ + NADH | cytoplasm | 1.1.1.9 | XYL2 | -
r_1094: xylulokinase | ATP + D-xylulose => ADP + D-xylulose 5-phosphate + H+ | cytoplasm | 2.7.1.17 | XKS1 | -
r_0997: shikimate kinase | ATP + shikimate => 3-phosphoshikimic acid + ADP + H+ | cytoplasm | 1.1.1.25, 2.5.1.19, 2.7.1.71, 4.2.1.10, 4.2.3.4 | ARO1 | -
r_2027: pyridoxamine phosphatase | H2O + pyridoxamine 5'-phosphate => phosphate + pyridoxamine | cytoplasm | - | - | -
r_2025: pyridoxal kinase | ATP + pyridoxal => ADP + H+ + pyridoxal 5'-phosphate | cytoplasm | - | BUD17 | -
r_4330_REV: Pyridoxine:NADP+ 4-oxidoreductase (reversible) | H+ + NADPH + pyridoxal => NADP(+) + pyridoxine | cytoplasm | 1.1.1.65 | YPR127W | -
r_0956: pyridoxine oxidase | oxygen + pyridoxine => hydrogen peroxide + pyridoxal | cytoplasm | 1.4.3.5 | PDX3 | -
r_2029: pyridoxine kinase | ATP + pyridoxine => ADP + H+ + pyridoxine 5'-phosphate | cytoplasm | 2.7.1.35 | BUD16 | -
r_0955: pyridoxine 5'-phosphate oxidase | oxygen + pyridoxine 5'-phosphate => hydrogen peroxide + pyridoxal 5'-phosphate | cytoplasm | 1.4.3.5 | PDX3 | -
r_0970: ribonucleoside-triphosphate reductase (ATP) | ATP + H+ + TRX1 => dATP + H2O + TRX1 disulphide | cytoplasm | - | TRX2 | -
r_0972: ribonucleoside-triphosphate reductase (GTP) | GTP + H+ + TRX1 => dGTP + H2O + TRX1 disulphide | cytoplasm | - | TRX2 | -
r_1975: nucleoside-triphosphatase (dGTP) | dGTP + H2O => dGDP + H+ + phosphate | cytoplasm | - | - | -
r_0330_REV: deoxyguanylate kinase (dGMP:ATP) (reversible) | ADP + dGDP => ATP + dGMP | cytoplasm | 2.7.4.8 | GUK1 | -
r_0330: deoxyguanylate kinase (dGMP:ATP) | ATP + dGMP => ADP + dGDP | cytoplasm | 2.7.4.8 | GUK1 | -
r_0798: nucleoside diphosphate kinase | ATP + dGDP => ADP + dGTP | cytoplasm | 2.7.4.6 | YNK1 | -
r_4267: 2'-Deoxyguanosine 5'-triphosphate diphosphohydrolase | dGTP + H2O => dGMP + diphosphate + H+ | cytoplasm | 3.6.1.9 | HAM1 | -
r_1616: 5'-nucleotidase (dGMP) | dGMP + H2O => 2'-deoxyguanosine + phosphate | cytoplasm | - | YGK1 or YBR242W | -
r_4758: deoxyguanosine phosphorylase | 2'-deoxyguanosine + phosphate => guanine + 2-deoxy-D-ribose 1-phosphate | cytoplasm | 2.4.2.1 | PNP1 | -
r_0526: guanine deaminase | guanine + H+ + H2O => 9H-xanthine + ammonium | cytoplasm | 3.5.4.3 | GUD1 | -
r_4758_REV: deoxyguanosine phosphorylase (reversible) | guanine + 2-deoxy-D-ribose 1-phosphate => 2'-deoxyguanosine + phosphate | cytoplasm | 2.4.2.1 | PNP1 | -
r_1974: nucleoside-diphosphatase (dGDP) | dGDP + H2O => dGMP + H+ + phosphate | cytoplasm | - | - | -
r_0974: ribonucleotide reductase | ADP + H+ + TRX1 => dADP + H2O + TRX1 disulphide | cytoplasm | 1.17.4.1 | RNR1 or RNR4 or RNR3 or RNR2 | -
r_0978: ribonucleotide reductase | GDP + H+ + TRX1 => dGDP + H2O + TRX1 disulphide | cytoplasm | 1.17.4.1 | RNR1 or RNR4 or RNR3 or RNR2 | -
r_4186_REV: L-methionine:thioredoxin-disulfide S-oxidoreductase (reversible) | H+ + TRX1 + L-methionine (S)-S-oxide => H2O + L-methionine + TRX1 disulphide | cytoplasm | 1.8.4.11 | MXR1 | -
r_4202_REV: L-methionine:oxidized-thioredoxin S-oxidoreductase (reversible) | H+ + TRX1 + L-Methionine S-oxide => H2O + L-methionine + TRX1 disulphide | cytoplasm | 1.8.4.14 | YKL069W | -
r_4274: O-Succinyl-L-homoserine succinate-lyase (deaminating; 2-oxobutanoate-forming) | H2O + O-succinyl-L-homoserine => 2-oxobutanoate + ammonium + H+ + succinate | cytoplasm | 2.5.1.48 | HSU1 or YML082W | -
r_2305_REV: cis-aconitate(3-) to isocitrate (reversible) | isocitrate => cis-aconitate + H2O | cytoplasm | 4.2.1.3 | ACO1 | -
r_0303_REV: citrate to cis-aconitate(3-), cytoplasmic (reversible) | cis-aconitate + H2O => citrate | cytoplasm | 4.2.1.3 | ACO1 | -
r_0303: citrate to cis-aconitate(3-), cytoplasmic | citrate => cis-aconitate + H2O | cytoplasm | 4.2.1.3 | ACO1 | -
r_1009: spontaneous cis-aconitate(3-) to trans-aconitate | cis-aconitate => trans-aconitate | cytoplasm | - | - | -
r_1009_REV: spontaneous cis-aconitate(3-) to trans-aconitate (reversible) | trans-aconitate => cis-aconitate | cytoplasm | - | - | -
r_2305: cis-aconitate(3-) to isocitrate | cis-aconitate + H2O => isocitrate | cytoplasm | 4.2.1.3 | ACO1 | -
r_1887_REV: L-glutamate 5-semialdehyde dehydratase (reversible) | 1-pyrroline-5-carboxylate + H+ + H2O => L-glutamic 5-semialdehyde | cytoplasm | - | - | -
r_0209: arginyl-tRNA synthetase | ATP + L-arginine + tRNA(Arg) => AMP + Arg-tRNA(Arg) + diphosphate | cytoplasm | 6.1.1.19 | YDR341C | -
r_4239: L-arginyl-tRNA(Arg):protein arginyltransferase | Arg-tRNA(Arg) + generic protein => H+ + tRNA(Arg) + L-Arginyl-protein | cytoplasm | 2.3.2.8 | ATE1 | -
r_4239_REV: L-arginyl-tRNA(Arg):protein arginyltransferase (reversible) | H+ + tRNA(Arg) + L-Arginyl-protein => Arg-tRNA(Arg) + generic protein | cytoplasm | 2.3.2.8 | ATE1 | -
r_1057: tryptophanyl-tRNA synthetase | ATP + L-tryptophan + tRNA(Trp) => AMP + diphosphate + Trp-tRNA(Trp) | cytoplasm | 6.1.1.2 | WRS1 | -
r_4219_REV: D-aminoacyl-tRNA deacylase (DTD) (EC 3.1.1.96) (D-tyrosyl-tRNA(Tyr) deacylase) (Gly-tRNA(Ala) deacylase) (EC 3.1.1.-) (reversible) | H+ + tRNA(Tyr) + D-tyrosine => H2O + D-tyrosyl-tRNA(Tyr) | cytoplasm | 3.1.1.96, 3.1.1.- | DTD1 | -
r_4219: D-aminoacyl-tRNA deacylase (DTD) (EC 3.1.1.96) (D-tyrosyl-tRNA(Tyr) deacylase) (Gly-tRNA(Ala) deacylase) (EC 3.1.1.-) | H2O + D-tyrosyl-tRNA(Tyr) => H+ + tRNA(Tyr) + D-tyrosine | cytoplasm | 3.1.1.96, 3.1.1.- | DTD1 | -
r_0676_REV: L-allo-threonine dehydrogenase (reversible) | H+ + L-2-amino-3-oxobutanoate + NADPH => L-allothreonine + NADP(+) | cytoplasm | 1.1.1.381 | ORA1 | -
r_0675: L-allo-threonine aldolase | L-allothreonine => acetaldehyde + L-glycine | cytoplasm | 4.1.2.48 | GLY1 | -
r_1872: L-2-amino-3-oxobutanoate decarboxylation (spontaneous) | H+ + L-2-amino-3-oxobutanoate => aminoacetone + CO2 | cytoplasm | - | - | -
r_0200: Aminoacetone:oxygen oxidoreductase(deaminating)(flavin-containing) | aminoacetone + H2O + oxygen => ammonium + hydrogen peroxide + methylglyoxal | cytoplasm | - | - | -
r_1603: 4-amino-5-hydroxymethyl-2-methylpyrimidine synthetase | 5'-phosphoribosyl-5-aminoimidazole => 4-amino-5-hydroxymethyl-2-methylpyrimidine + glycolaldehyde + H+ + phosphate | cytoplasm | - | THI5 | -
r_4291: D-Glyceraldehyde:NAD+ oxidoreductase | D-glyceraldehyde + H2O + NAD => 2 H+ + NADH + D-Glycerate | cytoplasm | 1.2.1.3 | HFD1 | -
r_4291_REV: D-Glyceraldehyde:NAD+ oxidoreductase (reversible) | 2 H+ + NADH + D-Glycerate => D-glyceraldehyde + H2O + NAD | cytoplasm | 1.2.1.3 | HFD1 | -
r_4748: D-glyceraldehyde kinase | ATP + D-glyceraldehyde => ADP + glyceraldehyde 3-phosphate + H+ | cytoplasm | 2.7.1.28 | DAK1 or DAK2 | -
r_1797: fructose-1-phosphate kinase | ATP + D-fructose 1-phosphate => ADP + D-fructose 1,6-bisphosphate + H+ | cytoplasm | - | - | -
r_0678: L-aminoadipate-semialdehyde dehydrogenase (NADPH) | ATP + H+ + L-2-aminoadipate + NADPH => AMP + diphosphate + L-allysine + NADP(+) | cytoplasm | 1.2.1.31, 1.2.1.95, 2.7.8.7 | LYS2 and LYS5 | -
r_0087: 5-methylthioribose-1-phosphate isomerase | S-methyl-5-thio-alpha-D-ribose 1-phosphate => S-methyl-5-thio-D-ribulose 1-phosphate | cytoplasm | - | MRI1 | -
r_0086: 5-methylthio-5-deoxy-D-ribulose 1-phosphate dehydratase | S-methyl-5-thio-D-ribulose 1-phosphate => 5-(methylsulfanyl)-2,3-dioxopentyl phosphate + H2O | cytoplasm | - | MDE1 | -
r_0013: 2,3-diketo-5-methylthio-1-phosphopentane degradation reaction | 5-(methylsulfanyl)-2,3-dioxopentyl phosphate + 3 H2O => 4-methylthio-2-oxobutanoate + formate + 6 H+ + phosphate | cytoplasm | 1.13.11.54, 3.1.3.77 | UTR4 and ADI1 | -
r_4660: 2-oxo acid decarboxylase | 4-methylthio-2-oxobutanoate + H+ => CO2 + methional | cytoplasm | 4.1.1.1 | ARO9 | -
r_4660_REV: 2-oxo acid decarboxylase (reversible) | CO2 + methional => 4-methylthio-2-oxobutanoate + H+ | cytoplasm | 4.1.1.1 | ARO9 | -
r_4661: aldehyde dehydrogenase (methionol, NAD) | H+ + NADH + methional => NAD + methionol | cytoplasm | 1.1.1.-, 1.1.1.1, 1.1.1.284 | ADH5 or SFA1 or ADH1 | -
r_4663: aldehyde dehydrogenase (methionol, NADP) | H+ + NADPH + methional => NADP(+) + methionol | cytoplasm | 1.1.1.-, 1.1.1.2 | ADH7 or YPR1 or ADH6 | -
r_0087_REV: 5-methylthioribose-1-phosphate isomerase (reversible) | S-methyl-5-thio-D-ribulose 1-phosphate => S-methyl-5-thio-alpha-D-ribose 1-phosphate | cytoplasm | - | MRI1 | -
r_1002: spermine synthase | S-adenosylmethioninamine + spermidine => 5'-S-methyl-5'-thioadenosine + H+ + spermine | cytoplasm | 2.5.1.22 | SPE4 | -
r_0937: poylamine oxidase | H2O + oxygen + spermine => 3-aminopropanal + hydrogen peroxide + spermidine | cytoplasm | 1.5.3.17 | FMS1 | -
r_4752: S-adenosylmethioninamine:cadaverine 3-aminopropyltransferase | S-adenosylmethioninamine + cadaverine => 5'-S-methyl-5'-thioadenosine + H+ + aminopropylcadaverine | cytoplasm | 2.5.1.16 | SPE3 or SPE4 | -